One subsystem of GCA_000024945.1 (dienerlab/2026_strain_course), a genome-scale metabolic model of an organism or community that the file does not name: 4 reactions and 1 gene.

- Isopentenyldiphosphate <-> DMAPP in the cytosol. Isopentenyl-diphosphate delta3-delta2-isomerase (EC 5.3.3.2), no gene assigned.
- Isopentenyldiphosphate + DMAPP <-> PPi + H+ + Geranyldiphosphate in the cytosol. Dimethylallyl-diphosphate:isopentenyl-diphosphate (EC 2.5.1.1), encoded by CP001820_1_922.
- Isopentenyldiphosphate + Geranyldiphosphate -> PPi + H+ + Farnesyldiphosphate in the cytosol. Geranyl-diphosphate:isopentenyl-diphosphate geranyltrans-transferase (EC 2.5.1.10), encoded by CP001820_1_922.
- Isopentenyl phosphate <-> DMAP in the cytosol. Isopentenyl phosphate isomerase (EC 5.3.3.2), no gene assigned.

Subsystem: bisabolene biosynthesis (engineered)